A KEGG organism pathway
Organism: Pantoea agglomerans C410P1 (Prokaryotes > Bacteria > Enterobacteria > Pantoea) (part 1 of 2)
Projected from a reference pathway through KEGG orthologs, so not all of it need apply to this organism.

Reaction sequence 1:
Step 1: L-Glutamate => L-Glutamyl-tRNA(Glu). tRNA(Glu) + L-Glutamate + ATP <=> L-Glutamyl-tRNA(Glu) + Diphosphate + AMP (R05578, EC 6.1.1.17). Catalysed by glutamyl-tRNA synthetase: BEE12_01585.
Step 2: L-Glutamyl-tRNA(Glu) => (S)-4-Amino-5-oxopentanoate. L-Glutamyl-tRNA(Glu) + NADPH + H+ <=> (S)-4-Amino-5-oxopentanoate + tRNA(Glu) + NADP+ (R04109, EC 1.2.1.70). Catalysed by glutamyl-tRNA reductase: BEE12_15040.
Step 3: (S)-4-Amino-5-oxopentanoate => 5-Aminolevulinate. 5-Aminolevulinate <=> (S)-4-Amino-5-oxopentanoate (R02272, EC 5.4.3.8). Catalysed by glutamate-1-semialdehyde 2,1-aminomutase: BEE12_10635.
Step 4: 5-Aminolevulinate => Porphobilinogen. 2 5-Aminolevulinate <=> Porphobilinogen + 2 H2O (R00036, EC 4.2.1.24). Catalysed by porphobilinogen synthase: BEE12_05625.
Step 5: Porphobilinogen => Hydroxymethylbilane. 4 Porphobilinogen + H2O <=> Hydroxymethylbilane + 4 Ammonia (R00084, EC 2.5.1.61). Catalysed by hydroxymethylbilane synthase: BEE12_07525.
Step 6: Hydroxymethylbilane => Uroporphyrinogen III. Hydroxymethylbilane <=> Uroporphyrinogen III + H2O (R03165, EC 4.2.1.75). Catalysed by uroporphyrinogen-III synthase: BEE12_07520.
Step 7: Uroporphyrinogen III => Coproporphyrinogen III. Uroporphyrinogen III <=> Coproporphyrinogen III + 4 CO2 (R03197, EC 4.1.1.37). Catalysed by uroporphyrinogen decarboxylase: BEE12_07895.
Step 8: Coproporphyrinogen III => Protoporphyrinogen IX. Coproporphyrinogen III + Oxygen <=> Protoporphyrinogen IX + 2 CO2 + 2 H2O (R03220, EC 1.3.3.3). Catalysed by coproporphyrinogen III oxidase: BEE12_01730.
Step 9: Protoporphyrinogen IX => Protoporphyrin. Protoporphyrinogen IX + 3 Quinone <=> Protoporphyrin + 3 Hydroquinone (R09489, EC 1.3.5.3). Catalysed by menaquinone-dependent protoporphyrinogen oxidase: BEE12_07745.
Step 10: Protoporphyrin => Heme. Protoporphyrin + Fe2+ <=> Heme + 2 H+ (R00310, EC 4.98.1.1). Catalysed by protoporphyrin/coproporphyrin ferrochelatase: BEE12_11785, BEE12_19445.

Reaction sequence 2:
Step 1: Malonyl-[acyl-carrier protein] => Malonyl-[acp] methyl ester. S-Adenosyl-L-methionine + Malonyl-[acyl-carrier protein] <=> S-Adenosyl-L-homocysteine + Malonyl-[acp] methyl ester (R09543, EC 2.1.1.197). Catalysed by malonyl-CoA O-methyltransferase: BEE12_12740.
Step 2: Malonyl-[acp] methyl ester => 3-Ketoglutaryl-[acp] methyl ester. Malonyl-[acp] methyl ester + Malonyl-[acyl-carrier protein] <=> 3-Ketoglutaryl-[acp] methyl ester + CO2 + Acyl-carrier protein (R10115, EC 2.3.1.179, 2.3.1.41). Catalysed by 3-oxoacyl-[acyl-carrier-protein] synthase I: BEE12_01305, BEE12_13985; 3-oxoacyl-[acyl-carrier-protein] synthase II: BEE12_14000, BEE12_14235, BEE12_23465.
Step 3: 3-Ketoglutaryl-[acp] methyl ester => 3-Hydroxyglutaryl-[acp] methyl ester. 3-Ketoglutaryl-[acp] methyl ester + NADPH + H+ <=> 3-Hydroxyglutaryl-[acp] methyl ester + NADP+ (R10116, EC 1.1.1.100). Catalysed by 3-oxoacyl-[acyl-carrier protein] reductase: BEE12_09340, BEE12_13995, fabG (BEE12_14225).
Step 4: 3-Hydroxyglutaryl-[acp] methyl ester => Enoylglutaryl-[acp] methyl ester. 3-Hydroxyglutaryl-[acp] methyl ester <=> Enoylglutaryl-[acp] methyl ester + H2O (R10117, EC 4.2.1.59). Catalysed by 3-hydroxyacyl-[acyl-carrier-protein] dehydratase: BEE12_10750.
Step 5: Enoylglutaryl-[acp] methyl ester => Glutaryl-[acp] methyl ester. Enoylglutaryl-[acp] methyl ester + NADPH + H+ <=> Glutaryl-[acp] methyl ester + NADP+ (R10118, EC 1.3.1.10). Catalysed by enoyl-[acyl-carrier protein] reductase I: BEE12_17300.
Step 6: Glutaryl-[acp] methyl ester => 3-Ketopimeloyl-[acp] methyl ester. Glutaryl-[acp] methyl ester + Malonyl-[acyl-carrier protein] <=> 3-Ketopimeloyl-[acp] methyl ester + CO2 + Acyl-carrier protein (R10119, EC 2.3.1.179, 2.3.1.41). Catalysed by 3-oxoacyl-[acyl-carrier-protein] synthase I: BEE12_01305, BEE12_13985; 3-oxoacyl-[acyl-carrier-protein] synthase II: BEE12_14000, BEE12_14235, BEE12_23465.
Step 7: 3-Ketopimeloyl-[acp] methyl ester => 3-Hydroxypimeloyl-[acp] methyl ester. 3-Ketopimeloyl-[acp] methyl ester + NADPH + H+ <=> 3-Hydroxypimeloyl-[acp] methyl ester + NADP+ (R10120, EC 1.1.1.100). Catalysed by 3-oxoacyl-[acyl-carrier protein] reductase: BEE12_09340, BEE12_13995, fabG.
Step 8: 3-Hydroxypimeloyl-[acp] methyl ester => Enoylpimeloyl-[acp] methyl ester. 3-Hydroxypimeloyl-[acp] methyl ester <=> Enoylpimeloyl-[acp] methyl ester + H2O (R10121, EC 4.2.1.59). Catalysed by 3-hydroxyacyl-[acyl-carrier-protein] dehydratase: BEE12_10750.
Step 9: Enoylpimeloyl-[acp] methyl ester => Pimeloyl-[acyl-carrier protein] methyl ester. Enoylpimeloyl-[acp] methyl ester + NADPH + H+ <=> Pimeloyl-[acyl-carrier protein] methyl ester + NADP+ (R10122, EC 1.3.1.10). Catalysed by enoyl-[acyl-carrier protein] reductase I: BEE12_17300.
Step 10: Pimeloyl-[acyl-carrier protein] methyl ester => Pimeloyl-[acyl-carrier protein]. Pimeloyl-[acyl-carrier protein] methyl ester + H2O <=> Pimeloyl-[acyl-carrier protein] + Methanol (R09725, EC 3.1.1.85). Catalysed by pimeloyl-[acyl-carrier protein] methyl ester esterase: BEE12_05265.

Reaction sequence 3:
Step 1: Chorismate <=> 4-Hydroxybenzoate. 4-Hydroxybenzoate + Pyruvate <=> Chorismate (R01302, EC 4.1.3.40). Catalysed by chorismate lyase: BEE12_08060.
Step 2: 4-Hydroxybenzoate + all-trans-Polyprenyl diphosphate => 4-Hydroxy-3-polyprenylbenzoate. all-trans-Polyprenyl diphosphate + 4-Hydroxybenzoate <=> 4-Hydroxy-3-polyprenylbenzoate + Diphosphate (R05000, EC 2.5.1.39). Catalysed by 4-hydroxybenzoate polyprenyltransferase: BEE12_08065.
Step 3: 4-Hydroxy-3-polyprenylbenzoate => 2-Polyprenylphenol. 2-Polyprenylphenol + CO2 <=> 4-Hydroxy-3-polyprenylbenzoate (R04985, EC 4.1.1.98). Catalysed by 4-hydroxy-3-polyprenylbenzoate decarboxylase: BEE12_07710; flavin prenyltransferase: BEE12_01205.
Step 4: 2-Polyprenylphenol => 2-Polyprenyl-6-hydroxyphenol. 2-Polyprenylphenol + NADPH + H+ + Oxygen <=> 2-Polyprenyl-6-hydroxyphenol + NADP+ + H2O (R08768, EC 1.14.13.240). Catalysed by 2-polyprenylphenol 6-hydroxylase: BEE12_03230.
Step 5: 2-Polyprenyl-6-hydroxyphenol => 2-Polyprenyl-6-methoxyphenol. 2-Polyprenyl-6-hydroxyphenol + S-Adenosyl-L-methionine <=> 2-Polyprenyl-6-methoxyphenol + S-Adenosyl-L-homocysteine (R08769, EC 2.1.1.222). Catalysed by 2-polyprenyl-6-hydroxyphenyl methylase / 3-demethylubiquinone-9 3-methyltransferase: BEE12_01000.
Step 6: 2-Polyprenyl-6-methoxyphenol => 2-Methoxy-6-all-trans-polyprenyl-1,4-benzoquinol. 2-Polyprenyl-6-methoxyphenol + Oxygen <=> 2-Methoxy-6-all-trans-polyprenyl-1,4-benzoquinol + H2O (R12658, EC 1.14.13.-). Catalysed by 2-octaprenyl-6-methoxyphenol hydroxylase: BEE12_03235.
Step 7: 2-Methoxy-6-all-trans-polyprenyl-1,4-benzoquinol => 5-Methoxy-2-methyl-3-(all-trans-polyprenyl)benzene-1,4-diol. S-Adenosyl-L-methionine + 2-Methoxy-6-all-trans-polyprenyl-1,4-benzoquinol <=> S-Adenosyl-L-homocysteine + 5-Methoxy-2-methyl-3-(all-trans-polyprenyl)benzene-1,4-diol (R09737, EC 2.1.1.201). Catalysed by demethylmenaquinone methyltransferase / 2-methoxy-6-polyprenyl-1,4-benzoquinol methylase: BEE12_07665.
Step 8: 5-Methoxy-2-methyl-3-(all-trans-polyprenyl)benzene-1,4-diol => 3-Demethylubiquinol. 5-Methoxy-2-methyl-3-(all-trans-polyprenyl)benzene-1,4-diol + Reduced acceptor + Oxygen <=> 3-Demethylubiquinol + Acceptor + H2O (R12067, EC 1.14.99.60). Catalysed by 3-demethoxyubiquinol 3-hydroxylase: ubiF (BEE12_12335).
Step 9: 3-Demethylubiquinol => Ubiquinol. S-Adenosyl-L-methionine + 3-Demethylubiquinol <=> S-Adenosyl-L-homocysteine + Ubiquinol (R12657, EC 2.1.1.64). Catalysed by 2-polyprenyl-6-hydroxyphenyl methylase / 3-demethylubiquinone-9 3-methyltransferase: BEE12_01000.

Reaction sequence 4:
Step 1: L-Glutamyl-tRNA(Glu) => (S)-4-Amino-5-oxopentanoate. Reaction R04109 (BEE12_15040), as in step 2 of reaction sequence 1.
Step 2: (S)-4-Amino-5-oxopentanoate => 5-Aminolevulinate. Reaction R02272 (BEE12_10635), as in step 3 of reaction sequence 1.
Step 3: 5-Aminolevulinate => Porphobilinogen. Reaction R00036 (BEE12_05625), as in step 4 of reaction sequence 1.
Step 4: Porphobilinogen => Hydroxymethylbilane. Reaction R00084 (BEE12_07525), as in step 5 of reaction sequence 1.
Step 5: Hydroxymethylbilane => Uroporphyrinogen III. Reaction R03165 (BEE12_07520), as in step 6 of reaction sequence 1.
Step 6: Uroporphyrinogen III => Precorrin 2. 2 S-Adenosyl-L-methionine + Uroporphyrinogen III <=> 2 S-Adenosyl-L-homocysteine + Precorrin 2 (R03194, EC 2.1.1.107). Catalysed by uroporphyrin-III C-methyltransferase / precorrin-2 dehydrogenase / sirohydrochlorin ferrochelatase: BEE12_02815; uroporphyrin-III C-methyltransferase: BEE12_07515.
Step 7: Precorrin 2 => Sirohydrochlorin. Precorrin 2 + NAD+ <=> Sirohydrochlorin + NADH + H+ (R03947, EC 1.3.1.76). Catalysed by uroporphyrin-III C-methyltransferase / precorrin-2 dehydrogenase / sirohydrochlorin ferrochelatase: BEE12_02815.
Step 8: Sirohydrochlorin => Siroheme. Siroheme + 2 H+ <=> Fe2+ + Sirohydrochlorin (R02864, EC 4.99.1.4). Catalysed by uroporphyrin-III C-methyltransferase / precorrin-2 dehydrogenase / sirohydrochlorin ferrochelatase: BEE12_02815.

Reaction sequence 5:
Step 1: Chorismate <=> 4-Hydroxybenzoate. Reaction R01302 (BEE12_08060), as in step 1 of reaction sequence 3.
Step 2: 4-Hydroxybenzoate + all-trans-Polyprenyl diphosphate => 4-Hydroxy-3-polyprenylbenzoate. Reaction R05000 (BEE12_08065), as in step 2 of reaction sequence 3.
Step 3: 4-Hydroxy-3-polyprenylbenzoate => 2-Polyprenylphenol. Reaction R04985 (BEE12_07710, BEE12_01205), as in step 3 of reaction sequence 3.
Step 4: 2-Polyprenylphenol => 2-Polyprenyl-6-hydroxyphenol. 2-Polyprenylphenol + Prephenate + Acceptor <=> 2-Polyprenyl-6-hydroxyphenol + Phenylpyruvate + CO2 + Reduced acceptor (R13439, EC 1.97.1.15). Catalysed by 2-(all-trans-polyprenyl)phenol 6-hydroxylase (prephenate) UbiU: BEE12_09360; 2-(all-trans-polyprenyl)phenol 6-hydroxylase (prephenate) UbiV: BEE12_09355.
Step 5: 2-Polyprenyl-6-hydroxyphenol => 2-Polyprenyl-6-methoxyphenol. Reaction R08769 (BEE12_01000), as in step 5 of reaction sequence 3.
Step 6: 2-Polyprenyl-6-methoxyphenol => 2-Methoxy-6-all-trans-polyprenyl-1,4-benzoquinol. 2-Polyprenyl-6-methoxyphenol + Prephenate + Acceptor <=> 2-Methoxy-6-all-trans-polyprenyl-1,4-benzoquinol + Phenylpyruvate + CO2 + Reduced acceptor (R13440, EC 1.97.1.15). Catalysed by 2-(all-trans-polyprenyl)phenol 6-hydroxylase (prephenate) UbiU: BEE12_09360; 2-(all-trans-polyprenyl)phenol 6-hydroxylase (prephenate) UbiV: BEE12_09355.
Step 7: 2-Methoxy-6-all-trans-polyprenyl-1,4-benzoquinol => 5-Methoxy-2-methyl-3-(all-trans-polyprenyl)benzene-1,4-diol. Reaction R09737 (BEE12_07665), as in step 7 of reaction sequence 3.
Step 8: 5-Methoxy-2-methyl-3-(all-trans-polyprenyl)benzene-1,4-diol => 3-Demethylubiquinol. 5-Methoxy-2-methyl-3-(all-trans-polyprenyl)benzene-1,4-diol + Prephenate + Acceptor <=> 3-Demethylubiquinol + Phenylpyruvate + CO2 + Reduced acceptor (R13441, EC 1.97.1.15). Catalysed by 2-(all-trans-polyprenyl)phenol 6-hydroxylase (prephenate) UbiU: BEE12_09360; 2-(all-trans-polyprenyl)phenol 6-hydroxylase (prephenate) UbiV: BEE12_09355.
Step 9: 3-Demethylubiquinol => Ubiquinol. Reaction R12657 (BEE12_01000), as in step 9 of reaction sequence 3.

Reaction sequence 6 (genes listed for only part of it):
Step 1: GTP => Formamidopyrimidine nucleoside triphosphate. GTP + H2O <=> Formamidopyrimidine nucleoside triphosphate (R00428, EC 3.5.4.16). Catalysed by GTP cyclohydrolase IA: BEE12_00740.
Step 2: Formamidopyrimidine nucleoside triphosphate => 2,5-Diaminopyrimidine nucleoside triphosphate. Formamidopyrimidine nucleoside triphosphate + H2O <=> 2,5-Diaminopyrimidine nucleoside triphosphate + Formate (R05046, EC 3.5.4.16). Catalysed by GTP cyclohydrolase IA: BEE12_00740.
Step 3: 2,5-Diaminopyrimidine nucleoside triphosphate <=> 2,5-Diamino-6-(5'-triphosphoryl-3',4'-trihydroxy-2'-oxopentyl)-amino-4-oxopyrimidine (R05048, EC 3.5.4.16). Catalysed by GTP cyclohydrolase IA: BEE12_00740.
Step 4: 2,5-Diamino-6-(5'-triphosphoryl-3',4'-trihydroxy-2'-oxopentyl)-amino-4-oxopyrimidine => 7,8-Dihydroneopterin 3'-triphosphate. 7,8-Dihydroneopterin 3'-triphosphate + H2O <=> 2,5-Diamino-6-(5'-triphosphoryl-3',4'-trihydroxy-2'-oxopentyl)-amino-4-oxopyrimidine (R04639, EC 3.5.4.16). Catalysed by GTP cyclohydrolase IA: BEE12_00740.
Step 5: 7,8-Dihydroneopterin 3'-triphosphate => Dihydroneopterin phosphate. 7,8-Dihydroneopterin 3'-triphosphate + H2O <=> Dihydroneopterin phosphate + Diphosphate (R04638, EC 3.6.1.67). Catalysed by dihydroneopterin triphosphate diphosphatase: BEE12_18405.
Step 6: Dihydroneopterin phosphate => 7,8-Dihydroneopterin. Reaction R04621. No gene is listed for this step.
Step 7: 7,8-Dihydroneopterin => 6-(Hydroxymethyl)-7,8-dihydropterin. 7,8-Dihydroneopterin <=> Glycolaldehyde + 6-(Hydroxymethyl)-7,8-dihydropterin (R03504, EC 4.1.2.25). Catalysed by 7,8-dihydroneopterin aldolase/epimerase/oxygenase: BEE12_03915.
Step 8: 6-(Hydroxymethyl)-7,8-dihydropterin => 6-Hydroxymethyl-7,8-dihydropterin diphosphate. ATP + 6-(Hydroxymethyl)-7,8-dihydropterin <=> AMP + 6-Hydroxymethyl-7,8-dihydropterin diphosphate (R03503, EC 2.7.6.3). Catalysed by 2-amino-4-hydroxy-6-hydroxymethyldihydropteridine diphosphokinase: BEE12_10575.
Step 9: From the product of step 7: 6-(Hydroxymethyl)-7,8-dihydropterin => Dihydropteroate. 6-(Hydroxymethyl)-7,8-dihydropterin + 4-Aminobenzoate <=> Dihydropteroate + H2O (R03066, EC 2.5.1.15). Catalysed by dihydropteroate synthase: BEE12_09270.
Step 10: From the product of step 8: 6-Hydroxymethyl-7,8-dihydropterin diphosphate => Dihydropteroate. 6-Hydroxymethyl-7,8-dihydropterin diphosphate + 4-Aminobenzoate <=> Diphosphate + Dihydropteroate (R03067, EC 2.5.1.15). Catalysed by dihydropteroate synthase: BEE12_09270.
Step 11: Dihydropteroate => Dihydrofolate. ATP + Dihydropteroate + L-Glutamate <=> ADP + Orthophosphate + Dihydrofolate (R02237, EC 6.3.2.12, 6.3.2.17). Catalysed by dihydrofolate synthase / folylpolyglutamate synthase: BEE12_01225.
Step 12: Dihydrofolate <=> Tetrahydrofolate. Tetrahydrofolate + NAD+ <=> Dihydrofolate + NADH + H+ (R00936, EC 1.5.1.3). Catalysed by dihydrofolate reductase: folA (BEE12_10165). Alternatively: Tetrahydrofolate + NADP+ <=> Dihydrofolate + NADPH + H+ (R00939, EC 1.5.1.3). Catalysed by dihydrofolate reductase: folA.

Reaction sequence 7:
Step 1: L-Glutamine => Carbamoyl phosphate. 2 ATP + L-Glutamine + HCO3- + H2O <=> 2 ADP + Orthophosphate + L-Glutamate + Carbamoyl phosphate (R00575, EC 6.3.5.5). Catalysed by carbamoyl-phosphate synthase large subunit: BEE12_10155; carbamoyl-phosphate synthase small subunit: BEE12_10150.
Step 2: Carbamoyl phosphate => N-Carbamoyl-L-aspartate. Carbamoyl phosphate + L-Aspartate <=> Orthophosphate + N-Carbamoyl-L-aspartate (R01397, EC 2.1.3.2). Catalysed by aspartate carbamoyltransferase catalytic subunit: BEE12_09465; aspartate carbamoyltransferase regulatory subunit: BEE12_09460.
Step 3: N-Carbamoyl-L-aspartate => (S)-Dihydroorotate. (S)-Dihydroorotate + H2O <=> N-Carbamoyl-L-aspartate (R01993, EC 3.5.2.3). Catalysed by dihydroorotase: BEE12_04240, BEE12_14080.
Step 4: (S)-Dihydroorotate => Orotate. (S)-Dihydroorotate + Quinone <=> Orotate + Hydroquinone (R01868, EC 1.3.5.2). Catalysed by dihydroorotate dehydrogenase: BEE12_13605.
Step 5: Orotate + 5-Phospho-alpha-D-ribose 1-diphosphate => Orotidine 5'-phosphate. Orotidine 5'-phosphate + Diphosphate <=> Orotate + 5-Phospho-alpha-D-ribose 1-diphosphate (R01870, EC 2.4.2.10). Catalysed by orotate phosphoribosyltransferase: BEE12_06455.
Step 6: Orotidine 5'-phosphate => UMP. Orotidine 5'-phosphate <=> UMP + CO2 (R00965, EC 4.1.1.23). Catalysed by orotidine-5'-phosphate decarboxylase: BEE12_17380.

Reaction sequence 8:
Step 1: UMP <=> UDP. ATP + UMP <=> ADP + UDP (R00158, EC 2.7.4.22). Catalysed by uridylate kinase: BEE12_10705.
Step 2: UDP <=> UTP. ATP + UDP <=> ADP + UTP (R00156, EC 2.7.4.6). Catalysed by nucleoside-diphosphate kinase: BEE12_02055.
Step 3: UTP => CTP. ATP + UTP + Ammonia <=> ADP + Orthophosphate + CTP (R00571, EC 6.3.4.2). Catalysed by CTP synthase: BEE12_02860. Alternatively: ATP + UTP + L-Glutamine + H2O <=> ADP + Orthophosphate + CTP + L-Glutamate (R00573, EC 6.3.4.2). Catalysed by CTP synthase: BEE12_02860.
Step 4: CTP <=> CDP. ATP + CDP <=> ADP + CTP (R00570, EC 2.7.4.6). Catalysed by nucleoside-diphosphate kinase: BEE12_02055.

Reaction sequence 9:
Step 1: L-Aspartate => Iminoaspartate. L-Aspartate + Oxygen <=> Iminoaspartate + Hydrogen peroxide (R00481, EC 1.4.3.16). Catalysed by L-aspartate oxidase: BEE12_02250.
Step 2: Iminoaspartate => Quinolinate. Quinolinate + 2 H2O + Orthophosphate <=> Iminoaspartate + Glycerone phosphate (R04292, EC 2.5.1.72). Catalysed by quinolinate synthase: BEE12_12630.
Step 3: Quinolinate => Nicotinate D-ribonucleotide. Nicotinate D-ribonucleotide + Diphosphate + CO2 <=> Quinolinate + 5-Phospho-alpha-D-ribose 1-diphosphate (R03348, EC 2.4.2.19). Catalysed by nicotinate-nucleotide pyrophosphorylase (carboxylating): BEE12_10420.
Step 4: Nicotinate D-ribonucleotide => Deamino-NAD+. ATP + Nicotinate D-ribonucleotide <=> Diphosphate + Deamino-NAD+ (R03005, EC 2.7.7.18). Catalysed by nicotinate-nucleotide adenylyltransferase: BEE12_12265.
Step 5: Deamino-NAD+ => NAD+. ATP + Deamino-NAD+ + Ammonia <=> AMP + Diphosphate + NAD+ (R00189, EC 6.3.1.5). Catalysed by NAD+ synthase: BEE12_15275.

Reaction sequence 10:
Step 1: L-Valine <=> 3-Methyl-2-oxobutanoic acid. L-Valine + 2-Oxoglutarate <=> 3-Methyl-2-oxobutanoic acid + L-Glutamate (R01214, EC 2.6.1.42). Catalysed by branched-chain amino acid aminotransferase: BEE12_06010.
Step 2: 3-Methyl-2-oxobutanoic acid => 2-Dehydropantoate. 5,10-Methylenetetrahydrofolate + 3-Methyl-2-oxobutanoic acid + H2O <=> Tetrahydrofolate + 2-Dehydropantoate (R01226, EC 2.1.2.11). Catalysed by 3-methyl-2-oxobutanoate hydroxymethyltransferase: BEE12_10570.
Step 3: 2-Dehydropantoate => (R)-Pantoate. (R)-Pantoate + NADP+ <=> 2-Dehydropantoate + NADPH + H+ (R02472, EC 1.1.1.169). Catalysed by 2-dehydropantoate 2-reductase: BEE12_00245, BEE12_11515.
Step 4: New starting compound: L-Aspartate => beta-Alanine. L-Aspartate <=> beta-Alanine + CO2 (R00489, EC 4.1.1.11). Catalysed by aspartate 1-decarboxylase: BEE12_10560.
Step 5: (R)-Pantoate + beta-Alanine => Pantothenate. ATP + (R)-Pantoate + beta-Alanine <=> AMP + Diphosphate + Pantothenate (R02473, EC 6.3.2.1). Catalysed by pantoate--beta-alanine ligase: BEE12_10565.

Reaction sequence 11:
Step 1: Pantothenate => D-4'-Phosphopantothenate. ATP + Pantothenate <=> ADP + D-4'-Phosphopantothenate (R03018, EC 2.7.1.33). Catalysed by type I pantothenate kinase: BEE12_07790.
Step 2: D-4'-Phosphopantothenate => (R)-4'-Phosphopantothenoyl-L-cysteine. CTP + D-4'-Phosphopantothenate + L-Cysteine <=> CMP + Diphosphate + (R)-4'-Phosphopantothenoyl-L-cysteine (R04231, EC 6.3.2.5). Catalysed by phosphopantothenoylcysteine decarboxylase / phosphopantothenate---cysteine ligase: BEE12_06440.
Step 3: (R)-4'-Phosphopantothenoyl-L-cysteine => Pantetheine 4'-phosphate. (R)-4'-Phosphopantothenoyl-L-cysteine <=> Pantetheine 4'-phosphate + CO2 (R03269, EC 4.1.1.36). Catalysed by phosphopantothenoylcysteine decarboxylase / phosphopantothenate---cysteine ligase: BEE12_06440.
Step 4: Pantetheine 4'-phosphate => Dephospho-CoA. ATP + Pantetheine 4'-phosphate <=> Diphosphate + Dephospho-CoA (R03035, EC 2.7.7.3). Catalysed by pantetheine-phosphate adenylyltransferase: BEE12_06415.
Step 5: Dephospho-CoA => CoA. ATP + Dephospho-CoA <=> ADP + CoA (R00130, EC 2.7.1.24). Catalysed by dephospho-CoA kinase: BEE12_10395.

Reaction sequence 12:
Step 1: Pimeloyl-[acyl-carrier protein] => 8-Amino-7-oxononanoate. Pimeloyl-[acyl-carrier protein] + L-Alanine <=> 8-Amino-7-oxononanoate + Acyl-carrier protein + CO2 (R10124, EC 2.3.1.47). Catalysed by 8-amino-7-oxononanoate synthase: BEE12_12735.
Step 2: New starting compound: Pimeloyl-CoA => 8-Amino-7-oxononanoate. Pimeloyl-CoA + L-Alanine <=> 8-Amino-7-oxononanoate + CoA + CO2 (R03210, EC 2.3.1.47). Catalysed by 8-amino-7-oxononanoate synthase: BEE12_12735.
Step 3: 8-Amino-7-oxononanoate => 7,8-Diaminononanoate. S-Adenosyl-L-methionine + 8-Amino-7-oxononanoate <=> S-Adenosyl-4-methylthio-2-oxobutanoate + 7,8-Diaminononanoate (R03231, EC 2.6.1.62). Catalysed by adenosylmethionine---8-amino-7-oxononanoate aminotransferase: BEE12_12725.

Name of this pathway: Biosynthesis of cofactors - Pantoea agglomerans C410P1
KEGG pathway pagc01240
Class: Pathway map
